A KEGG organism pathway
Organism: Candidatus Desulfobacillus denitrificans (Prokaryotes > Bacteria > Betaproteobacteria > Desulfobacillus)
Projected from a reference pathway through KEGG orthologs, so not all of it need apply to this organism.

## Reaction sequence 1
1) Pyruvate => (S)-2-Acetolactate. (S)-2-Acetolactate + CO2 <=> 2 Pyruvate (R00226, EC 2.2.1.6). Catalysed by acetolactate synthase I/II/III large subunit: DSYM_13950, DSYM_18470, DSYM_22900, DSYM_26070; acetolactate synthase I/III small subunit: DSYM_22890.
2) (S)-2-Acetolactate <=> 3-Hydroxy-3-methyl-2-oxobutanoic acid (R05071, EC 1.1.1.86). Catalysed by ketol-acid reductoisomerase: DSYM_22880.
3) 3-Hydroxy-3-methyl-2-oxobutanoic acid => (R)-2,3-Dihydroxy-3-methylbutanoate. (R)-2,3-Dihydroxy-3-methylbutanoate + NADP+ <=> 3-Hydroxy-3-methyl-2-oxobutanoic acid + NADPH + H+ (R04440, EC 1.1.1.86). Catalysed by ketol-acid reductoisomerase: DSYM_22880.
Alternative to steps 2-3: (S)-2-Acetolactate => (R)-2,3-Dihydroxy-3-methylbutanoate. (R)-2,3-Dihydroxy-3-methylbutanoate + NADP+ <=> (S)-2-Acetolactate + NADPH + H+ (R04439, EC 1.1.1.86). Catalysed by ketol-acid reductoisomerase: DSYM_22880.
4) (R)-2,3-Dihydroxy-3-methylbutanoate => 3-Methyl-2-oxobutanoic acid. (R)-2,3-Dihydroxy-3-methylbutanoate <=> 3-Methyl-2-oxobutanoic acid + H2O (R04441, EC 4.2.1.9). Catalysed by dihydroxy-acid dehydratase: DSYM_01080.
5) 3-Methyl-2-oxobutanoic acid <=> L-Valine. L-Valine + 2-Oxoglutarate <=> 3-Methyl-2-oxobutanoic acid + L-Glutamate (R01214, EC 2.6.1.42). Catalysed by branched-chain amino acid aminotransferase: DSYM_08830.
6) New starting compound: 2-Oxobutanoate => (S)-2-Aceto-2-hydroxybutanoate. Pyruvate + 2-Oxobutanoate <=> (S)-2-Aceto-2-hydroxybutanoate + CO2 (R08648, EC 2.2.1.6). Catalysed by acetolactate synthase I/II/III large subunit: DSYM_13950, DSYM_18470, DSYM_22900, DSYM_26070; acetolactate synthase I/III small subunit: DSYM_22890.
7) (S)-2-Aceto-2-hydroxybutanoate <=> (R)-3-Hydroxy-3-methyl-2-oxopentanoate (R05069, EC 1.1.1.86). Catalysed by ketol-acid reductoisomerase: DSYM_22880.
8) (R)-3-Hydroxy-3-methyl-2-oxopentanoate => (R)-2,3-Dihydroxy-3-methylpentanoate. (R)-2,3-Dihydroxy-3-methylpentanoate + NADP+ <=> (R)-3-Hydroxy-3-methyl-2-oxopentanoate + NADPH + H+ (R05068, EC 1.1.1.86). Catalysed by ketol-acid reductoisomerase: DSYM_22880.
9) (R)-2,3-Dihydroxy-3-methylpentanoate => (S)-3-Methyl-2-oxopentanoic acid. (R)-2,3-Dihydroxy-3-methylpentanoate <=> (S)-3-Methyl-2-oxopentanoic acid + H2O (R05070, EC 4.2.1.9). Catalysed by dihydroxy-acid dehydratase: DSYM_01080.
10) (S)-3-Methyl-2-oxopentanoic acid <=> L-Isoleucine. L-Isoleucine + 2-Oxoglutarate <=> (S)-3-Methyl-2-oxopentanoic acid + L-Glutamate (R02199, EC 2.6.1.42). Catalysed by branched-chain amino acid aminotransferase: DSYM_08830.

## Reaction sequence 2
1) Oxaloacetate + Acetyl-CoA => Citrate. Citrate + CoA <=> Acetyl-CoA + H2O + Oxaloacetate (R00351, EC 2.3.3.1). Catalysed by citrate synthase: DSYM_17980.
2) Citrate => Isocitrate. Citrate <=> cis-Aconitate + H2O (R01325, EC 4.2.1.3). Catalysed by aconitate hydratase: DSYM_18160; aconitate hydratase 2 / 2-methylisocitrate dehydratase: DSYM_18070. Then: Isocitrate <=> cis-Aconitate + H2O (R01900, EC 4.2.1.3). Catalysed by aconitate hydratase: DSYM_18160; aconitate hydratase 2 / 2-methylisocitrate dehydratase: DSYM_18070. Alternatively: Citrate <=> Isocitrate (R01324, EC 4.2.1.3). Catalysed by aconitate hydratase: DSYM_18160; aconitate hydratase 2 / 2-methylisocitrate dehydratase: DSYM_18070.
3) Isocitrate => 2-Oxoglutarate. Isocitrate + NADP+ <=> Oxalosuccinate + NADPH + H+ (R01899, EC 1.1.1.42). Catalysed by isocitrate dehydrogenase: DSYM_09910. Then: Oxalosuccinate <=> 2-Oxoglutarate + CO2 (R00268, EC 1.1.1.42). Catalysed by isocitrate dehydrogenase: DSYM_09910. Alternatively: Isocitrate + NADP+ <=> 2-Oxoglutarate + CO2 + NADPH + H+ (R00267, EC 1.1.1.42). Catalysed by isocitrate dehydrogenase: DSYM_09910.

## Reaction sequence 3
1) L-Glutamate => N-Acetyl-L-glutamate. Acetyl-CoA + L-Glutamate <=> CoA + N-Acetyl-L-glutamate (R00259, EC 2.3.1.1). Catalysed by glutamate N-acetyltransferase / amino-acid N-acetyltransferase: DSYM_06690; amino-acid N-acetyltransferase: DSYM_24840.
2) N-Acetyl-L-glutamate => N-Acetyl-L-glutamate 5-phosphate. ATP + N-Acetyl-L-glutamate <=> ADP + N-Acetyl-L-glutamate 5-phosphate (R02649, EC 2.7.2.8). Catalysed by acetylglutamate kinase: DSYM_04990.
3) N-Acetyl-L-glutamate 5-phosphate => N-Acetyl-L-glutamate 5-semialdehyde. N-Acetyl-L-glutamate 5-semialdehyde + Orthophosphate + NADP+ <=> N-Acetyl-L-glutamate 5-phosphate + NADPH + H+ (R03443, EC 1.2.1.38). Catalysed by N-acetyl-gamma-glutamyl-phosphate reductase: DSYM_05210.
4) N-Acetyl-L-glutamate 5-semialdehyde => N-Acetylornithine. N-Acetylornithine + 2-Oxoglutarate <=> N-Acetyl-L-glutamate 5-semialdehyde + L-Glutamate (R02283, EC 2.6.1.11). Catalysed by acetylornithine/N-succinyldiaminopimelate aminotransferase: DSYM_10200.
5) N-Acetylornithine => L-Ornithine. N-Acetylornithine + L-Glutamate <=> L-Ornithine + N-Acetyl-L-glutamate (R02282, EC 2.3.1.35). Catalysed by glutamate N-acetyltransferase / amino-acid N-acetyltransferase: DSYM_06690.

## Reaction sequence 4
1) 3-Methyl-2-oxobutanoic acid + Acetyl-CoA => alpha-Isopropylmalate. alpha-Isopropylmalate + CoA <=> Acetyl-CoA + 3-Methyl-2-oxobutanoic acid + H2O (R01213, EC 2.3.3.13). Catalysed by 2-isopropylmalate synthase: DSYM_22850, DSYM_30530.
2) alpha-Isopropylmalate => (2R,3S)-3-Isopropylmalate. alpha-Isopropylmalate <=> 2-Isopropylmaleate + H2O (R03968, EC 4.2.1.33). Catalysed by 3-isopropylmalate/(R)-2-methylmalate dehydratase large subunit: DSYM_30560; 3-isopropylmalate/(R)-2-methylmalate dehydratase small subunit: DSYM_30570. Then: (2R,3S)-3-Isopropylmalate <=> 2-Isopropylmaleate + H2O (R04001, EC 4.2.1.33). Catalysed by 3-isopropylmalate/(R)-2-methylmalate dehydratase large subunit: DSYM_30560; 3-isopropylmalate/(R)-2-methylmalate dehydratase small subunit: DSYM_30570.
3) (2R,3S)-3-Isopropylmalate => 4-Methyl-2-oxopentanoate. (2R,3S)-3-Isopropylmalate + NAD+ <=> (2S)-2-Isopropyl-3-oxosuccinate + NADH + H+ (R04426, EC 1.1.1.85). Catalysed by 3-isopropylmalate dehydrogenase: DSYM_10490. Then: 4-Methyl-2-oxopentanoate + CO2 <=> (2S)-2-Isopropyl-3-oxosuccinate (R01652). Non-enzymatic.

## Reaction sequence 5
1) Pyruvate + Thiamin diphosphate => 2-(alpha-Hydroxyethyl)thiamine diphosphate. Pyruvate + Thiamin diphosphate <=> 2-(alpha-Hydroxyethyl)thiamine diphosphate + CO2 (R00014, EC 1.2.4.1, 2.2.1.6). Catalysed by pyruvate dehydrogenase E1 component subunit alpha: DSYM_00150; pyruvate dehydrogenase E1 component subunit beta: DSYM_00140; pyruvate dehydrogenase E1 component: DSYM_24750; acetolactate synthase I/II/III large subunit: DSYM_13950, DSYM_18470, DSYM_22900, DSYM_26070; acetolactate synthase I/III small subunit: DSYM_22890.
2) 2-(alpha-Hydroxyethyl)thiamine diphosphate + Enzyme N6-(lipoyl)lysine <=> [Dihydrolipoyllysine-residue acetyltransferase] S-acetyldihydrolipoyllysine + Thiamin diphosphate (R03270, EC 1.2.4.1). Catalysed by pyruvate dehydrogenase E1 component subunit alpha: DSYM_00150; pyruvate dehydrogenase E1 component subunit beta: DSYM_00140; pyruvate dehydrogenase E1 component: DSYM_24750.
3) [Dihydrolipoyllysine-residue acetyltransferase] S-acetyldihydrolipoyllysine => Acetyl-CoA + Enzyme N6-(dihydrolipoyl)lysine. Acetyl-CoA + Enzyme N6-(dihydrolipoyl)lysine <=> CoA + [Dihydrolipoyllysine-residue acetyltransferase] S-acetyldihydrolipoyllysine (R02569, EC 2.3.1.12). Catalysed by pyruvate dehydrogenase E2 component (dihydrolipoyllysine-residue acetyltransferase): DSYM_00130, DSYM_24760.
Alternative to steps 1-3: Pyruvate => Acetyl-CoA. Pyruvate + CoA + NAD+ <=> Acetyl-CoA + CO2 + NADH + H+ (R00209, EC 1.2.1.104). Catalysed by pyruvate dehydrogenase E1 component subunit alpha: DSYM_00150; pyruvate dehydrogenase E1 component subunit beta: DSYM_00140; pyruvate dehydrogenase E1 component: DSYM_24750; dihydrolipoyl dehydrogenase: DSYM_17950, DSYM_24780, DSYM_25950; pyruvate dehydrogenase E2 component (dihydrolipoyllysine-residue acetyltransferase): DSYM_00130, DSYM_24760. Alternatively: 2 Reduced ferredoxin + Acetyl-CoA + CO2 + 2 H+ <=> 2 Oxidized ferredoxin + Pyruvate + CoA (R01196, EC 1.2.7.1, 1.2.7.11). Catalysed by pyruvate ferredoxin oxidoreductase alpha subunit: DSYM_27690; pyruvate ferredoxin oxidoreductase beta subunit: DSYM_27700; pyruvate ferredoxin oxidoreductase gamma subunit: DSYM_27680; 2-oxoglutarate/2-oxoacid ferredoxin oxidoreductase subunit alpha: DSYM_12570, DSYM_19080; 2-oxoglutarate/2-oxoacid ferredoxin oxidoreductase subunit beta: DSYM_12580, DSYM_19070; pyruvate-ferredoxin/flavodoxin oxidoreductase: DSYM_15130. Alternatively: Pyruvate + CoA + Oxidized flavodoxin <=> Acetyl-CoA + CO2 + Reduced flavodoxin (R10866, EC 1.2.8.1). Catalysed by pyruvate-ferredoxin/flavodoxin oxidoreductase: DSYM_15130.
4) Enzyme N6-(dihydrolipoyl)lysine => Enzyme N6-(lipoyl)lysine. Enzyme N6-(dihydrolipoyl)lysine + NAD+ <=> Enzyme N6-(lipoyl)lysine + NADH + H+ (R07618, EC 1.8.1.4). Catalysed by dihydrolipoyl dehydrogenase: DSYM_17950, DSYM_24780, DSYM_25950.

## Reaction sequence 6 (genes listed for only part of it)
1) Pyruvate => (R)-2-Methylmalate. Reaction R07399. No gene is listed for this step.
2) (R)-2-Methylmalate => 2-Methylmaleate. (R)-2-Methylmalate <=> 2-Methylmaleate + H2O (R03896, EC 4.2.1.35). Catalysed by 3-isopropylmalate/(R)-2-methylmalate dehydratase large subunit: DSYM_30560; 3-isopropylmalate/(R)-2-methylmalate dehydratase small subunit: DSYM_30570.
3) 2-Methylmaleate => D-erythro-3-Methylmalate. 2-Methylmaleate + H2O <=> D-erythro-3-Methylmalate (R03898, EC 4.2.1.35). Catalysed by 3-isopropylmalate/(R)-2-methylmalate dehydratase large subunit: DSYM_30560; 3-isopropylmalate/(R)-2-methylmalate dehydratase small subunit: DSYM_30570.
4) D-erythro-3-Methylmalate => 2-Oxobutanoate. 2-Oxobutanoate + CO2 + NADH + H+ <=> D-erythro-3-Methylmalate + NAD+ (R00994, EC 1.1.1.85). Catalysed by 3-isopropylmalate dehydrogenase: DSYM_10490.

## Further reactions
L-Aspartate => 4-Phospho-L-aspartate. ATP + L-Aspartate <=> ADP + 4-Phospho-L-aspartate (R00480, EC 2.7.2.4). Catalysed by aspartate kinase: DSYM_17010.
4-Phospho-L-aspartate => L-Aspartate 4-semialdehyde. L-Aspartate 4-semialdehyde + Orthophosphate + NADP+ <=> 4-Phospho-L-aspartate + NADPH + H+ (R02291, EC 1.2.1.11). Catalysed by aspartate-semialdehyde dehydrogenase: DSYM_10500.
2-Oxoglutarate <=> L-Glutamate. L-Alanine + 2-Oxoglutarate <=> Pyruvate + L-Glutamate (R00258, EC 2.6.1.2). Catalysed by alanine-synthesizing transaminase: DSYM_18790.
2-Oxoglutarate => Succinyl-CoA. 2 Reduced ferredoxin + Succinyl-CoA + CO2 + 2 H+ <=> 2 Oxidized ferredoxin + 2-Oxoglutarate + CoA (R01197, EC 1.2.7.11, 1.2.7.3). Catalysed by 2-oxoglutarate/2-oxoacid ferredoxin oxidoreductase subunit alpha: DSYM_12570, DSYM_19080; 2-oxoglutarate/2-oxoacid ferredoxin oxidoreductase subunit beta: DSYM_12580, DSYM_19070.
2-Oxoglutarate => Succinyl-CoA. 2-Oxoglutarate + CoA + NAD+ <=> Succinyl-CoA + CO2 + NADH + H+ (R08549, EC 1.2.1.105). Catalysed by 2-oxoglutarate dehydrogenase E1 component: DSYM_17970; dihydrolipoyl dehydrogenase: DSYM_17950, DSYM_24780, DSYM_25950; 2-oxoglutarate dehydrogenase E2 component (dihydrolipoamide succinyltransferase): DSYM_17960.
2-Oxoadipate => Glutaryl-CoA. 2-Oxoadipate + CoA + NAD+ <=> Glutaryl-CoA + CO2 + NADH + H+ (R01933, EC 1.2.1.-). Catalysed by dihydrolipoyl dehydrogenase: DSYM_17950, DSYM_24780, DSYM_25950; 2-oxoglutarate dehydrogenase E2 component (dihydrolipoamide succinyltransferase): DSYM_17960.
3-Methyl-2-oxobutanoic acid => 2-Methylpropanoyl-CoA. 3-Methyl-2-oxobutanoic acid + CoA + NAD+ <=> 2-Methylpropanoyl-CoA + CO2 + NADH + H+ (R01210, EC 1.2.1.25). Catalysed by dihydrolipoyl dehydrogenase: DSYM_17950, DSYM_24780, DSYM_25950.
2-Oxobutanoate => Propanoyl-CoA. 2 Oxidized ferredoxin + 2-Oxobutanoate + CoA <=> 2 Reduced ferredoxin + Propanoyl-CoA + CO2 + 2 H+ (R01199, EC 1.2.7.1). Catalysed by pyruvate ferredoxin oxidoreductase alpha subunit: DSYM_27690; pyruvate ferredoxin oxidoreductase beta subunit: DSYM_27700; pyruvate ferredoxin oxidoreductase gamma subunit: DSYM_27680.
2-Oxobutanoate <=> (S)-2-Aminobutanoate. (S)-2-Aminobutanoate + 2-Oxoglutarate <=> 2-Oxobutanoate + L-Glutamate (R10991, EC 2.6.1.42). Catalysed by branched-chain amino acid aminotransferase: DSYM_08830.
(S)-3-Methyl-2-oxopentanoic acid => (S)-2-Methylbutanoyl-CoA. (S)-3-Methyl-2-oxopentanoic acid + CoA + NAD+ <=> (S)-2-Methylbutanoyl-CoA + CO2 + NADH + H+ (R03171, EC 1.2.1.25). Catalysed by dihydrolipoyl dehydrogenase: DSYM_17950, DSYM_24780, DSYM_25950.
alpha-Isopropylmalate => (2R,3S)-3-Isopropylmalate. (2R,3S)-3-Isopropylmalate <=> alpha-Isopropylmalate (R10170, EC 4.2.1.33). Catalysed by 3-isopropylmalate/(R)-2-methylmalate dehydratase large subunit: DSYM_30560; 3-isopropylmalate/(R)-2-methylmalate dehydratase small subunit: DSYM_30570.
(2R,3S)-3-Isopropylmalate => 4-Methyl-2-oxopentanoate. (2R,3S)-3-Isopropylmalate + NAD+ <=> 4-Methyl-2-oxopentanoate + CO2 + NADH + H+ (R10052, EC 1.1.1.85). Catalysed by 3-isopropylmalate dehydrogenase: DSYM_10490.
4-Methyl-2-oxopentanoate <=> L-Leucine. L-Leucine + 2-Oxoglutarate <=> 4-Methyl-2-oxopentanoate + L-Glutamate (R01090, EC 2.6.1.42). Catalysed by branched-chain amino acid aminotransferase: DSYM_08830.
4-Methyl-2-oxopentanoate => 3-Methylbutanoyl-CoA. 4-Methyl-2-oxopentanoate + CoA + NAD+ <=> 3-Methylbutanoyl-CoA + CO2 + NADH + H+ (R01651, EC 1.2.1.25). Catalysed by dihydrolipoyl dehydrogenase: DSYM_17950, DSYM_24780, DSYM_25950.
2-(2'-Methylthio)ethylmalic acid <=> 3-(2'-Methylthio)ethylmalic acid (R08620, EC 4.2.1.170). Catalysed by 3-isopropylmalate/(R)-2-methylmalate dehydratase large subunit: DSYM_30560.
Links 2-Oxo-5-methylthiopentanoic acid and Homomethionine. 2-Oxo-5-methylthiopentanoic acid + L-Amino acid <=> Homomethionine + 2-Oxo acid (R08622, EC 2.6.1.-). Catalysed by branched-chain amino acid aminotransferase: DSYM_08830.
2-(3'-Methylthio)propylmalic acid <=> 3-(3'-Methylthio)propylmalic acid (R08624, EC 4.2.1.170). Catalysed by 3-isopropylmalate/(R)-2-methylmalate dehydratase large subunit: DSYM_30560.
Links 2-Oxo-6-methylthiohexanoic acid and Dihomomethionine. 2-Oxo-6-methylthiohexanoic acid + L-Amino acid <=> Dihomomethionine + 2-Oxo acid (R08626, EC 2.6.1.-). Catalysed by branched-chain amino acid aminotransferase: DSYM_08830.
2-(4'-Methylthio)butylmalic acid <=> 3-(4'-Methylthio)butylmalic acid (R08628, EC 4.2.1.170). Catalysed by 3-isopropylmalate/(R)-2-methylmalate dehydratase large subunit: DSYM_30560.
2-(5'-Methylthio)pentylmalic acid <=> 3-(5'-Methylthio)pentylmalic acid (R08634, EC 4.2.1.170). Catalysed by 3-isopropylmalate/(R)-2-methylmalate dehydratase large subunit: DSYM_30560.
2-(6'-Methylthio)hexylmalic acid <=> 3-(6'-Methylthio)hexylmalic acid (R08641, EC 4.2.1.170). Catalysed by 3-isopropylmalate/(R)-2-methylmalate dehydratase large subunit: DSYM_30560.
2-(7'-Methylthio)heptylmalic acid <=> 3-(7'-Methylthio)heptylmalic acid (R08645, EC 4.2.1.170). Catalysed by 3-isopropylmalate/(R)-2-methylmalate dehydratase large subunit: DSYM_30560.

Name of this pathway: 2-Oxocarboxylic acid metabolism - Candidatus Desulfobacillus denitrificans
KEGG pathway ddz01210
Class: Pathway map

2-Oxocarboxylic acids, also called 2-oxo acids and alpha-keto acids, are the most elementary set of metabolites that includes pyruvate (2-oxopropanoate), 2-oxobutanoate, oxaloacetate (2-oxosuccinate) and 2-oxoglutarate. This diagram illustrates the architecture of chain extension and modification reaction modules for 2-oxocarboxylic acids. The chain extension module RM001 is a tricarboxylic pathway where acetyl-CoA derived carbon is used to extend the chain length by one. The chain modification modules RM002 (including RM032) and RM033, together with a reductive amination step (RC00006 or RC00036), generate basic and branched-chain amino acids, respectively. The modification module RM030 is used in the biosynthesis of glucosinolates, a class of plant secondary metabolites, for conversion to oxime followed by addition of thio-glucose moiety. Furthermore, the chain extension from 2-oxoadipate to 2-oxosuberate is followed by coenzyme B biosynthesis in methonogenic archaea.

## Modules complete in this genome
Valine/isoleucine biosynthesis, pyruvate => valine / 2-oxobutanoate => isoleucine (M00019)
Ornithine biosynthesis, glutamate => ornithine (M00028)
Citrate cycle, first carbon oxidation, oxaloacetate => 2-oxoglutarate (M00010)
Citrate cycle, second carbon oxidation, 2-oxoglutarate => oxaloacetate (M00011)
Leucine biosynthesis, 2-oxoisovalerate => 2-oxoisocaproate (M00432)
Pyruvate oxidation, pyruvate => acetyl-CoA (M00307)

## Related pathways
Citrate cycle (TCA cycle); Arginine biosynthesis; Alanine, aspartate and glutamate metabolism; Glycine, serine and threonine metabolism; Cysteine and methionine metabolism; Valine, leucine and isoleucine biosynthesis; Lysine biosynthesis; Lysine degradation; Pyruvate metabolism; Propanoate metabolism; Methane metabolism
